Reactions with no subsystem in Mycobacterium avium (strain 104) (part 7 of 9)
Subsystem of Path2Models BMID000000140977, a genome-scale metabolic model of Mycobacterium avium (strain 104). It holds 1084 reactions and 901 genes.

reaction | equation | compartment | EC | gene rule | PMID
MNXR64032_i | H(+) + NADH(2-) + a trans-delta2-cis-delta11-C30:2-[acp] <=> a cis-delta11-C30:1-[acp] + NAD(+) | intracellular | 1.3.1.- | - | -
MNXR62901_i | H(+) + NADH(2-) + long-chain aldehydes <=> fatty alcohol + NAD(+) | intracellular | 1.2.1.- | - | -
MNXR62888_i | H(+) + NADH(2-) + acyl-CoA <=> CoA + NAD(+) + long-chain aldehydes | intracellular | 1.2.1.- | - | -
MNXR64057_i | H(+) + NADH(2-) + a trans-delta2-cis-delta15-C34:2-[acp] <=> a cis-delta15-C34:1-[acp] + NAD(+) | intracellular | 1.3.1.- | - | -
MNXR24540_i | NADH(2-) + a trans-docos-2-enoyl-[acp] <=> a behenoyl-[acp] + NAD(+) | intracellular | 2.3.1.- | - | -
MNXR64066_i | a 3-oxo-lignoceroyl-[acp] + CoA + CO(2) <=> a behenoyl-[acp] + malonyl-CoA | intracellular | 2.3.1.- | - | -
MNXR63992_i | 8 CoA + 8 CO(2) + octaketide <=> a polyketide synthase containing an [acp] domain + 8 malonyl-CoA | intracellular | 2.3.1.- | - | -
MNXR24483_i | a C87-trans-keto-mycolate-[pks13-c-ppb] + D-mannopyranosyl-1-phosphoheptaprenol <=> 6-O-trans-keto-mycolyl-β-D-mannopyranosyl-1-phosphoheptaprenol + a polyketide synthase containing an [acp] domain | intracellular | - | - | -
MNXR24574_i | 6-O-trans-keto-mycolyl-β-D-mannopyranosyl-1-phosphoheptaprenol + alpha,alpha-trehalose 6-phosphate(2-) <=> 6-O-trans-keto-mycolyl-trehalose-6-phosphate + D-mannopyranosyl-1-phosphoheptaprenol | intracellular | - | - | -
MNXR24436_i | trehalose-trans-keto-mono-mycolate + phosphate <=> 6-O-trans-keto-mycolyl-trehalose-6-phosphate + H2O | intracellular | 3.1.3.12 | - | -
MNXR24573_i | 6-O-cis-keto-mycolyl-β-D-mannopyranosyl-1-phosphoheptaprenol + alpha,alpha-trehalose 6-phosphate(2-) <=> 6-O-cis-keto-mycolyl-trehalose-6-phosphate + D-mannopyranosyl-1-phosphoheptaprenol | intracellular | - | - | -
MNXR24435_i | trehalose-cis-keto-mono-mycolate + phosphate <=> 6-O-cis-keto-mycolyl-trehalose-6-phosphate + H2O | intracellular | 3.1.3.12 | - | -
MNXR24572_i | 6-O-trans-methoxy-mycolyl-β-D-mannopyranosyl-1-phosphoheptaprenol + alpha,alpha-trehalose 6-phosphate(2-) <=> 6-O-trans-methoxy-mycolyl-trehalose-6-phosphate + D-mannopyranosyl-1-phosphoheptaprenol | intracellular | - | - | -
MNXR24434_i | trehalose-trans-methoxy-mono-mycolate + phosphate <=> 6-O-trans-methoxy-mycolyl-trehalose-6-phosphate + H2O | intracellular | 3.1.3.12 | - | -
MNXR24571_i | 6-O-cis-methoxy-mycolyl-β-D-mannopyranosyl-1-phosphoheptaprenol + alpha,alpha-trehalose 6-phosphate(2-) <=> 6-O-cis-methoxy-mycolyl-trehalose-6-phosphate + D-mannopyranosyl-1-phosphoheptaprenol | intracellular | - | - | -
MNXR24433_i | trehalose-cis-methoxy-mono-mycolate + phosphate <=> 6-O-cis-methoxy-mycolyl-trehalose-6-phosphate + H2O | intracellular | 3.1.3.12 | - | -
MNXR24570_i | 6-O-mycolyl-trehalose-6-phosphate + D-mannopyranosyl-1-phosphoheptaprenol <=> 6-O-mycolyl-β-D-mannopyranosyl-1-phosphoheptaprenol + alpha,alpha-trehalose 6-phosphate(2-) | intracellular | - | - | -
MNXR24479_i | a C78-α-mycolate-[pks13-c-ppb] + D-mannopyranosyl-1-phosphoheptaprenol <=> 6-O-mycolyl-β-D-mannopyranosyl-1-phosphoheptaprenol + a polyketide synthase containing an [acp] domain | intracellular | - | - | -
MNXR24482_i | a C86-cis-keto-mycolate-[pks13-c-ppb] + D-mannopyranosyl-1-phosphoheptaprenol <=> 6-O-cis-keto-mycolyl-β-D-mannopyranosyl-1-phosphoheptaprenol + a polyketide synthase containing an [acp] domain | intracellular | - | - | -
MNXR24481_i | a C86-trans-methoxy-mycolate-[pks13-c-ppb] + D-mannopyranosyl-1-phosphoheptaprenol <=> 6-O-trans-methoxy-mycolyl-β-D-mannopyranosyl-1-phosphoheptaprenol + a polyketide synthase containing an [acp] domain | intracellular | - | - | -
MNXR24480_i | a C85-cis-methoxy-mycolate-[pks13-c-ppb] + D-mannopyranosyl-1-phosphoheptaprenol <=> 6-O-cis-methoxy-mycolyl-β-D-mannopyranosyl-1-phosphoheptaprenol + a polyketide synthase containing an [acp] domain | intracellular | - | - | -
MNXR24383_i | H2O + a polyketide synthase containing an [acp] domain + 4-(3'-acetyl-5'-hydroxy-4'-oxo-1',4'-dihydronapthalen-2'-yl)-3-oxobutanoate <=> a (3'-hydroxy-2'-(3''-oxobutanoyl)phenyl)-3,5-dioxohexanethioate-[PKS-acp] | intracellular | 4.-.-.- | - | -
MNXR24382_i | a (1',5'-dihydroxy-3'-oxo-2'-(3''-oxobutanoyl)cyclohexyl)-3,5-dioxohexanethioate-[PKS-acp] <=> a (3'-hydroxy-2'-(3''-oxobutanoyl)phenyl)-3,5-dioxohexanethioate-[PKS-acp] + 2 H2O | intracellular | 4.2.1.- | - | -
MNXR64062_i | CoA + CO(2) + a 3-oxo-behenoyl-[acp] <=> an arachidoyl-[acp] + malonyl-CoA | intracellular | 2.3.1.- | - | -
MNXR24515_i | NAD(+) + an arachidoyl-[acp] <=> NADH(2-) + a trans-eicos-2-enoyl-[acp] | intracellular | 2.3.1.- | - | -
MNXR24494_i | a (R)-3-hydroxyarachidoyl-[acp] <=> a trans-eicos-2-enoyl-[acp] + H2O | intracellular | 2.3.1.- | - | -
MNXR26379_i | 2 H(+) + NADH(2-) + urate <=> 9H-xanthine + H2O + NAD(+) | intracellular | 1.17.1.4 | - | -
MNXR23954_i | H(+) + NADH(2-) + a trans hexadecenoyl-[acp] <=> a palmitoyl-[acp] + NAD(+) | intracellular | 1.3.1.9 | - | -
MNXR23950_i | H(+) + NADH(2-) + a trans oct-2-enoyl-[acp] <=> an octanoyl-[acp] + NAD(+) | intracellular | 1.3.1.9 | - | -
MNXR23869_i | H(+) + NADPH + a trans oct-2-enoyl-[acp] <=> NADP(+) + an octanoyl-[acp] | intracellular | 1.3.1.39 | MetaCyc_GH3Y_30_MONOMER or MetaCyc_GH3Y_217_MONOMER or MetaCyc_GH3Y_600_MONOMER or MetaCyc_GH3Y_644_MONOMER or MetaCyc_GH3Y_650_MONOMER or MetaCyc_GH3Y_971_MONOMER or MetaCyc_GH3Y_1150_MONOMER or MetaCyc_GH3Y_1186_MONOMER or MetaCyc_GH3Y_1328_MONOMER or MetaCyc_GH3Y_1343_MONOMER or MetaCyc_GH3Y_1351_MONOMER or MetaCyc_GH3Y_1592_MONOMER or MetaCyc_GH3Y_1600_MONOMER or MetaCyc_GH3Y_1759_MONOMER or MetaCyc_GH3Y_2547_MONOMER or MetaCyc_GH3Y_2777_MONOMER or MetaCyc_GH3Y_2874_MONOMER or MetaCyc_GH3Y_3000_MONOMER or MetaCyc_GH3Y_3089_MONOMER or MetaCyc_GH3Y_3349_MONOMER or MetaCyc_GH3Y_4592_MONOMER or MetaCyc_GH3Y_4891_MONOMER or MetaCyc_GH3Y_4961_MONOMER or MetaCyc_GH3Y_5018_MONOMER or MetaCyc_GH3Y_5098_MONOMER or MetaCyc_GH3Y_5190_MONOMER or MetaCyc_GH3Y_5220_MONOMER or MetaCyc_GH3Y_5256_MONOMER | -
MNXR63794_i | H(+) + an octanoyl-[acp] + malonyl-CoA <=> CoA + CO(2) + a 3-oxo-decanoyl-[acp] | intracellular | 2.3.1.41 | MetaCyc_GH3Y_1650_MONOMER or MetaCyc_GH3Y_30_MONOMER or MetaCyc_GH3Y_217_MONOMER or MetaCyc_GH3Y_600_MONOMER or MetaCyc_GH3Y_644_MONOMER or MetaCyc_GH3Y_650_MONOMER or MetaCyc_GH3Y_971_MONOMER or MetaCyc_GH3Y_1150_MONOMER or MetaCyc_GH3Y_1186_MONOMER or MetaCyc_GH3Y_1328_MONOMER or MetaCyc_GH3Y_1343_MONOMER or MetaCyc_GH3Y_1351_MONOMER or MetaCyc_GH3Y_1592_MONOMER or MetaCyc_GH3Y_1600_MONOMER or MetaCyc_GH3Y_1759_MONOMER or MetaCyc_GH3Y_2192_MONOMER or MetaCyc_GH3Y_2547_MONOMER or MetaCyc_GH3Y_2777_MONOMER or MetaCyc_GH3Y_2874_MONOMER or MetaCyc_GH3Y_3000_MONOMER or MetaCyc_GH3Y_3089_MONOMER or MetaCyc_GH3Y_3349_MONOMER or MetaCyc_GH3Y_4592_MONOMER or MetaCyc_GH3Y_4612_MONOMER or MetaCyc_GH3Y_4891_MONOMER or MetaCyc_GH3Y_4961_MONOMER or MetaCyc_GH3Y_5018_MONOMER or MetaCyc_GH3Y_5098_MONOMER or MetaCyc_GH3Y_5190_MONOMER or MetaCyc_GH3Y_5220_MONOMER or MetaCyc_GH3Y_5256_MONOMER | -
MNXR24112_i | H(+) + pyruvate + a [pyruvate dehydrogenase E2 protein] N6-lipoyl-L-lysine <=> CO(2) + a [pyruvate dehydrogenase E2 protein] N6-S-acetyldihydrolipoyl-L-lysine | intracellular | 1.2.4.1 | MetaCyc_GH3Y_1675_MONOMER or MetaCyc_GH3Y_1676_MONOMER or MetaCyc_GH3Y_2196_MONOMER | -
MNXR62612_i | Thiamine diphosphate + a [pyruvate dehydrogenase E2 protein] N6-S-acetyldihydrolipoyl-L-lysine <=> a [pyruvate dehydrogenase E2 protein] N6-lipoyl-L-lysine + 2-Hydroxyethyl-ThPP | intracellular | - | MetaCyc_GH3Y_1675_MONOMER or MetaCyc_GH3Y_1676_MONOMER or MetaCyc_GH3Y_2196_MONOMER | -
2-Acetolactate pyruvate-lyase (carboxylating) | pyruvate + 2-Hydroxyethyl-ThPP <=> H(+) + 2-acetyllactate + Thiamine diphosphate | intracellular | 2.2.1.6 | MAV_2895 or MAV_3851 or MAV_4424 or MAV_4935 | -
MNXR57101_i | H(+) + AMP + Thiamine diphosphate <=> ATP + thiamine(1+) | intracellular | 2.7.6.2 | - | -
MNXR5047_i | H2O + thiamine(1+) monophosphate(2-) <=> thiamine(1+) + phosphate | intracellular | 3.1.3.2 | MetaCyc_GH3Y_2211_MONOMER or MetaCyc_GH3Y_4162_MONOMER or MetaCyc_GH3Y_4287_MONOMER | -
MNXR24590_i | a 3-oxo-C87-trans-keto-mycolate-[pks13-c-ppb] + CO(2) <=> a trans-keto-meroacyl-[pks13-ks] + a 2-carboxyl-cerotoyl-[pks13-c-ppb] | intracellular | 2.1.1.- | - | -
MNXR24581_i | a trans-keto-meroacyl-[pks13-n-ppb] <=> a trans-keto-meroacyl-[pks13-ks] | intracellular | 2.1.1.- | - | -
MNXR24589_i | a 3-oxo-C86-cis-keto-mycolate-[pks13-c-ppb] + CO(2) <=> a cis-keto-meroacyl-[pks13-ks] + a 2-carboxyl-cerotoyl-[pks13-c-ppb] | intracellular | 2.1.1.- | - | -
MNXR24580_i | a cis-keto-meroacyl-[pks13-n-ppb] <=> a cis-keto-meroacyl-[pks13-ks] | intracellular | 2.1.1.- | - | -
MNXR24587_i | a 3-oxo-C86-trans-methoxy-mycolate-[pks13-c-ppb] + CO(2) <=> a trans-methoxy-meroacyl-[pks13-ks] + a 2-carboxyl-cerotoyl-[pks13-c-ppb] | intracellular | 2.1.1.- | - | -
MNXR24579_i | a trans-methoxy-meroacyl-[pks13-n-ppb] <=> a trans-methoxy-meroacyl-[pks13-ks] | intracellular | 2.1.1.- | - | -
MNXR24586_i | a 3-oxo-C85-cis-methoxy-mycolate-[pks13-c-ppb] + CO(2) <=> a cis-methoxy-meroacyl-[pks13-ks] + a 2-carboxyl-cerotoyl-[pks13-c-ppb] | intracellular | 2.1.1.- | - | -
MNXR24565_i | a cis-methoxy-meroacyl-[pks13-n-ppb] <=> a cis-methoxy-meroacyl-[pks13-ks] | intracellular | 2.1.1.- | - | -
MNXR24585_i | a 3-oxo-C78-α-mycolate-[pks13-c-ppb] + CO(2) <=> an α-meroacyl-[pks13-ks] + a 2-carboxyl-cerotoyl-[pks13-c-ppb] | intracellular | 2.1.1.- | - | -
MNXR24551_i | an α-meroacyl-[pks13-n-ppb] <=> an α-meroacyl-[pks13-ks] | intracellular | 2.1.1.- | - | -
MNXR24486_i | a cis-keto-meroacyl-AMP + 2-carboxyl-cerotoyl-CoA <=> a cis-keto-meroacyl-[pks13-n-ppb] + CoA + AMP + a 2-carboxyl-cerotoyl-[pks13-c-ppb] | intracellular | 2.1.1.- | - | -
MNXR24485_i | CoA + a trans-methoxy-meroacyl-[pks13-n-ppb] + AMP + a 2-carboxyl-cerotoyl-[pks13-c-ppb] <=> a trans-methoxy-meroacyl-AMP + 2-carboxyl-cerotoyl-CoA | intracellular | 2.1.1.- | - | -
MNXR24487_i | CoA + a trans-keto-meroacyl-[pks13-n-ppb] + AMP + a 2-carboxyl-cerotoyl-[pks13-c-ppb] <=> a trans-keto-meroacyl-AMP + 2-carboxyl-cerotoyl-CoA | intracellular | 2.1.1.- | - | -
MNXR24596_i | a cis-methoxy-meroacyl-AMP + 2-carboxyl-cerotoyl-CoA <=> a cis-methoxy-meroacyl-[pks13-n-ppb] + CoA + AMP + a 2-carboxyl-cerotoyl-[pks13-c-ppb] | intracellular | 2.1.1.- | - | -
MNXR24451_i | an α-meroacyl-AMP + 2-carboxyl-cerotoyl-CoA <=> an α-meroacyl-[pks13-n-ppb] + CoA + AMP + a 2-carboxyl-cerotoyl-[pks13-c-ppb] | intracellular | 2.1.1.- | - | -
MNXR9219_i | 2 H(+) + S-adenosyl-L-methionine + cobalt-precorrin-7 <=> CO(2) + S-adenosyl-L-homocysteine + cobalt-precorrin-8x | intracellular | 2.1.1.196 | - | -
MNXR37818_i | cobalt-precorrin-8x <=> cobyrinate | intracellular | - | - | -
MNXR57541_i | H(+) + S-adenosyl-L-homocysteine + N1-methylguanine9 in tRNA <=> guanine9 in tRNA + S-adenosyl-L-methionine | intracellular | 2.1.1.221 | MetaCyc_GH3Y_3761_MONOMER | -
MNXR57540_i | H(+) + S-adenosyl-L-homocysteine + N1-methylguanine37 in tRNA <=> guanine37 in tRNA + S-adenosyl-L-methionine | intracellular | 2.1.1.228 | MetaCyc_GH3Y_3761_MONOMER | -
MNXR49698_i | S-adenosyl-L-homocysteine + a methylated methyl acceptor <=> S-adenosyl-L-methionine + a demethylated methyl acceptor | intracellular | 2.1.1.- | - | -
MNXR4115_i | H(+) + precorrin-3A(7-) + S-adenosyl-L-homocysteine <=> S-adenosyl-L-methionine + precorrin-2(7-) | intracellular | 2.1.1.130 | MetaCyc_GH3Y_2430_MONOMER | -
MNXR63613_i | 4 H(+) + cobalt-precorrin-2 <=> precorrin-2(7-) + Co(2+) | intracellular | 4.99.1.3 | MetaCyc_GH3Y_4901_MONOMER | -
MNXR17541_i | H(+) + S-adenosyl-L-homocysteine + cobalt-precorrin-7 <=> S-adenosyl-L-methionine + cobalt-precorrin-6B | intracellular | 2.1.1.- | - | -
MNXR1262_i | H(+) + cobalt-precorrin-6A + NADPH <=> cobalt-precorrin-6B + NADP(+) | intracellular | - | - | -
MNXR63167_i | H(+) + 3-oxosteroid + NADPH <=> 3alpha-sterol + NADP(+) | intracellular | 1.1.1.213, 1.1.1.50 | MetaCyc_GH3Y_882_MONOMER | -
MNXR20356_i | H(+) + an oxidized flavodoxin + NADPH <=> a reduced flavodoxin + NADP(+) | intracellular | 1.18.1.2 | MetaCyc_GH3Y_1014_MONOMER or MetaCyc_GH3Y_4007_MONOMER or MetaCyc_GH3Y_5072_MONOMER | -
MNXR24365_i | H2O + dATP + an oxidized flavodoxin <=> ATP + a reduced flavodoxin | intracellular | - | - | -
MNXR24366_i | H2O + dGTP(3-) + an oxidized flavodoxin <=> a reduced flavodoxin + GTP | intracellular | - | - | -
MNXR24363_i | H2O + dCTP(3-) + an oxidized flavodoxin <=> a reduced flavodoxin + CTP(3-) | intracellular | - | - | -
MNXR24364_i | H2O + an oxidized flavodoxin + dUTP(3-) <=> UTP (3-) + a reduced flavodoxin | intracellular | - | - | -
RXN-13837 | 7-oxoheptanoyl-[acyl-carrier-protein]: + an oxidized flavodoxin + H2O <=> a pimelyl-[acp] + a reduced flavodoxin + H(+) | intracellular | - | - | -
RXN-13834 | acyl-[acyl-carrier protein] + 2 a reduced flavodoxin + 3 dioxygen <=> a pimelyl-[acp] + an n-alkanal + 2 an oxidized flavodoxin + 3 H2O + H(+) | intracellular | - | - | -
RXN-13991 | a 7,8-dihydroxy-long-chain acyl-[acp]: + dioxygen + a reduced flavodoxin <=> 7-oxoheptanoyl-[acyl-carrier-protein]: + an n-alkanal + 2 H2O + an oxidized flavodoxin | intracellular | - | - | -
RXN-13836 | a 7-hydroxy-long-chain acyl-[acp]: + a reduced flavodoxin + dioxygen <=> a 7,8-dihydroxy-long-chain acyl-[acp]: + an oxidized flavodoxin + H2O | intracellular | - | - | -
RXN-13835 | acyl-[acyl-carrier protein] + a reduced flavodoxin + dioxygen <=> a 7-hydroxy-long-chain acyl-[acp]: + an oxidized flavodoxin + H2O | intracellular | - | - | -
MNXR24870_i | diphosphate(3-) + a uridylylated PII protein <=> a PII protein + UTP (3-) | intracellular | 2.7.7.59 | MetaCyc_GH3Y_3773_MONOMER | -
MNXR63932_i | H(+) + a 1,2-diacylglycerol-3-phosphate + CTP(3-) <=> diphosphate(3-) + a CDP-2,3,4-saturated-diacylglycerol | intracellular | 2.7.7.41 | MetaCyc_GH3Y_3731_MONOMER | -
MNXR22341_i | diphosphate(3-) + AMP + 3-[(3aS,4S,7aS)-7a-methyl-1,5-dioxo-octahydro-1H-inden-4-yl]propanoyl-CoA <=> CoA + ATP + 9,17-dioxo-1,2,3,4,10,19-hexanorandrostan-5-oate | intracellular | 6.2.1.3 | MetaCyc_GH3Y_1912_MONOMER or MetaCyc_GH3Y_2610_MONOMER or MetaCyc_GH3Y_2622_MONOMER or MetaCyc_GH3Y_2672_MONOMER or MetaCyc_GH3Y_2951_MONOMER or MetaCyc_GH3Y_3347_MONOMER or MetaCyc_GH3Y_3523_MONOMER or MetaCyc_GH3Y_5076_MONOMER or MetaCyc_GH3Y_5077_MONOMER | -
RXN66-484 | pristanate + CoA + ATP <=> pristanoyl-CoA + diphosphate(3-) + AMP | intracellular | - | MetaCyc_GH3Y_1912_MONOMER or MetaCyc_GH3Y_2610_MONOMER or MetaCyc_GH3Y_2622_MONOMER or MetaCyc_GH3Y_2672_MONOMER or MetaCyc_GH3Y_2951_MONOMER or MetaCyc_GH3Y_3347_MONOMER or MetaCyc_GH3Y_3523_MONOMER or MetaCyc_GH3Y_5076_MONOMER or MetaCyc_GH3Y_5077_MONOMER | -
RXN66-480 | phytenate: C20H37O2 + ATP + CoA <=> phytenoyl-CoA: C41H68N7O17P3S + AMP + diphosphate(3-) | intracellular | - | MetaCyc_GH3Y_1912_MONOMER or MetaCyc_GH3Y_2610_MONOMER or MetaCyc_GH3Y_2622_MONOMER or MetaCyc_GH3Y_2672_MONOMER or MetaCyc_GH3Y_2951_MONOMER or MetaCyc_GH3Y_3347_MONOMER or MetaCyc_GH3Y_3523_MONOMER or MetaCyc_GH3Y_5076_MONOMER or MetaCyc_GH3Y_5077_MONOMER | -
MNXR2010_i | diphosphate(3-) + AMP + oleoyl-CoA(4-) <=> CoA + ATP + oleate | intracellular | 6.2.1.3 | MetaCyc_GH3Y_1912_MONOMER or MetaCyc_GH3Y_2610_MONOMER or MetaCyc_GH3Y_2622_MONOMER or MetaCyc_GH3Y_2672_MONOMER or MetaCyc_GH3Y_2951_MONOMER or MetaCyc_GH3Y_3347_MONOMER or MetaCyc_GH3Y_3523_MONOMER or MetaCyc_GH3Y_5076_MONOMER or MetaCyc_GH3Y_5077_MONOMER | -
MNXR22988_i | diphosphate(3-) + AMP + acyl-CoA <=> CoA + ATP + oleate | intracellular | 6.2.1.3 | MetaCyc_GH3Y_1912_MONOMER or MetaCyc_GH3Y_2610_MONOMER or MetaCyc_GH3Y_2622_MONOMER or MetaCyc_GH3Y_2672_MONOMER or MetaCyc_GH3Y_2951_MONOMER or MetaCyc_GH3Y_3347_MONOMER or MetaCyc_GH3Y_3523_MONOMER or MetaCyc_GH3Y_5076_MONOMER or MetaCyc_GH3Y_5077_MONOMER | -
MNXR22237_i | H2O + an all-trans-retinyl ester <=> oleate + all-trans-retinol | intracellular | 3.1.1.1 | MetaCyc_GH3Y_1225_MONOMER or MetaCyc_GH3Y_1709_MONOMER | -
MNXR2041_i | diphosphate(3-) + AMP + octanoyl-CoA(4-) <=> CoA + ATP + octanoate | intracellular | 6.2.1.2, 6.2.1.3 | MetaCyc_GH3Y_1912_MONOMER or MetaCyc_GH3Y_2610_MONOMER or MetaCyc_GH3Y_2622_MONOMER or MetaCyc_GH3Y_2672_MONOMER or MetaCyc_GH3Y_2951_MONOMER or MetaCyc_GH3Y_3347_MONOMER or MetaCyc_GH3Y_3523_MONOMER or MetaCyc_GH3Y_5076_MONOMER or MetaCyc_GH3Y_5077_MONOMER | -
MNXR55353_i | diphosphate(3-) + (Z)-15-tetracosenoyl-CoA + AMP <=> CoA + ATP + nervonate | intracellular | 6.2.1.3 | MetaCyc_GH3Y_1912_MONOMER or MetaCyc_GH3Y_2610_MONOMER or MetaCyc_GH3Y_2622_MONOMER or MetaCyc_GH3Y_2672_MONOMER or MetaCyc_GH3Y_2951_MONOMER or MetaCyc_GH3Y_3347_MONOMER or MetaCyc_GH3Y_3523_MONOMER or MetaCyc_GH3Y_5076_MONOMER or MetaCyc_GH3Y_5077_MONOMER | -
MNXR2015_i | diphosphate(3-) + AMP + linoleoyl-CoA(4-) <=> CoA + linoleate + ATP | intracellular | 6.2.1.3 | MetaCyc_GH3Y_1912_MONOMER or MetaCyc_GH3Y_2610_MONOMER or MetaCyc_GH3Y_2622_MONOMER or MetaCyc_GH3Y_2672_MONOMER or MetaCyc_GH3Y_2951_MONOMER or MetaCyc_GH3Y_3347_MONOMER or MetaCyc_GH3Y_3523_MONOMER or MetaCyc_GH3Y_5076_MONOMER or MetaCyc_GH3Y_5077_MONOMER | -
RXN66-483 | a 2-methyl branched 2,3,4-saturated fatty acid: + CoA + ATP <=> a 2-methyl branched 2,3,4-saturated fatty acyl-CoA: + diphosphate(3-) + AMP | intracellular | - | MetaCyc_GH3Y_1912_MONOMER or MetaCyc_GH3Y_2610_MONOMER or MetaCyc_GH3Y_2622_MONOMER or MetaCyc_GH3Y_2672_MONOMER or MetaCyc_GH3Y_2951_MONOMER or MetaCyc_GH3Y_3347_MONOMER or MetaCyc_GH3Y_3523_MONOMER or MetaCyc_GH3Y_5076_MONOMER or MetaCyc_GH3Y_5077_MONOMER | -
MNXR62726_i | diphosphate(3-) + AMP + eicosapentaenoyl-CoA <=> CoA + all-cis-5,8,11,14,17-icosapentaenoate + ATP | intracellular | 6.2.1.3 | MetaCyc_GH3Y_1912_MONOMER or MetaCyc_GH3Y_2610_MONOMER or MetaCyc_GH3Y_2622_MONOMER or MetaCyc_GH3Y_2672_MONOMER or MetaCyc_GH3Y_2951_MONOMER or MetaCyc_GH3Y_3347_MONOMER or MetaCyc_GH3Y_3523_MONOMER or MetaCyc_GH3Y_5076_MONOMER or MetaCyc_GH3Y_5077_MONOMER | -
MNXR55347_i | diphosphate(3-) + AMP + α-linolenoyl-CoA <=> CoA + ATP + alpha-linolenate | intracellular | 6.2.1.3 | MetaCyc_GH3Y_1912_MONOMER or MetaCyc_GH3Y_2610_MONOMER or MetaCyc_GH3Y_2622_MONOMER or MetaCyc_GH3Y_2672_MONOMER or MetaCyc_GH3Y_2951_MONOMER or MetaCyc_GH3Y_3347_MONOMER or MetaCyc_GH3Y_3523_MONOMER or MetaCyc_GH3Y_5076_MONOMER or MetaCyc_GH3Y_5077_MONOMER | -
MNXR1994_i | caprate + CoA + ATP <=> diphosphate(3-) + AMP + decanoyl-CoA | intracellular | 6.2.1.3 | MetaCyc_GH3Y_1912_MONOMER or MetaCyc_GH3Y_2610_MONOMER or MetaCyc_GH3Y_2622_MONOMER or MetaCyc_GH3Y_2672_MONOMER or MetaCyc_GH3Y_2951_MONOMER or MetaCyc_GH3Y_3347_MONOMER or MetaCyc_GH3Y_3523_MONOMER or MetaCyc_GH3Y_5076_MONOMER or MetaCyc_GH3Y_5077_MONOMER | -
MNXR63860_i | H(+) + MoO2-molybdopterin cofactor + GTP <=> diphosphate(3-) + Mo(VI)-molybdopterin guanine dinucleotide | intracellular | 2.7.7.77 | MetaCyc_GH3Y_1719_MONOMER | -
MNXR36946_i | H2O + ribonucleoside triphosphate <=> H(+) + diphosphate(3-) + a nucleoside monophosphate | intracellular | 3.6.1.19 | MetaCyc_GH3Y_1162_MONOMER | -
MNXR61637_i | H2O + single-stranded DNA <=> a single-stranded oligodeoxyribonucleotide + a nucleoside monophosphate | intracellular | 3.1.11.6 | MetaCyc_GH3Y_1227_MONOMER or MetaCyc_GH3Y_1228_MONOMER | -
MNXR37944_i | a tRNA precursor with a 5' extension and a long 3' trailer <=> a tRNA precursor with a 5' extension + a nucleoside monophosphate | intracellular | 3.1.13.1 | - | -
MNXR37999_i | ribonucleoside diphosphate + a tRNA precursor with a 5' extension <=> a tRNA precursor with a 5' extension and a short 3' extension + phosphate | intracellular | 2.7.7.56 | MetaCyc_GH3Y_1557_MONOMER | -
MNXR24313_i | a polycistronic tRNA precursor <=> a tRNA precursor with a 5' extension and a short 3' extension + a polycistronic tRNA precursor | intracellular | 3.1.26.12 | MetaCyc_GH3Y_1728_MONOMER | -
MNXR37998_i | a tRNA precursor with a 5' extension and a long 3' trailer <=> a tRNA precursor with a 5' extension and a short 3' extension + a nucleoside monophosphate | intracellular | 3.1.13.1 | - | -
MNXR38001_i | a tRNA precursor with a 5' extension and a short 3' extension <=> a tRNA precursor with a 5' extension + a nucleoside monophosphate | intracellular | 3.1.13.5 | MetaCyc_GH3Y_3576_MONOMER | -
MNXR24308_i | a tRNA precursor with a 5' extension <=> a single-stranded RNA + an uncharged tRNA | intracellular | 3.1.26.5 | MetaCyc_GH3Y_5312_MONOMER | -
MNXR24321_i | RNase E mRNA processing substrate <=> RNase E processing product mRNA + a single-stranded RNA | intracellular | 3.1.26.12 | MetaCyc_GH3Y_1728_MONOMER | -
MNXR19661_i | RNase E degradation substrate mRNA <=> a single-stranded RNA | intracellular | 3.1.26.12 | MetaCyc_GH3Y_1728_MONOMER | -
MNXR24322_i | 5S rRNA + 2 a single-stranded RNA <=> 9S rRNA | intracellular | 3.1.26.12 | MetaCyc_GH3Y_1728_MONOMER | -
MNXR24323_i | RNase G degradation substrate mRNA <=> 2 a single-stranded RNA | intracellular | 3.1.26.12 | MetaCyc_GH3Y_1728_MONOMER | -
MNXR19663_i | RNase III mRNA processing substrate <=> RNase III processing product mRNA + 2 a single-stranded RNA | intracellular | 3.1.26.3 | MetaCyc_GH3Y_3783_MONOMER | -
MNXR19665_i | a tRNA precursor with a 5' extension and a short 3' extension <=> a single-stranded RNA + a tRNA precursor with a short 3' extension | intracellular | 3.1.26.5 | MetaCyc_GH3Y_5312_MONOMER | -
MNXR38000_i | ribonucleoside diphosphate + an uncharged tRNA <=> a tRNA precursor with a short 3' extension + phosphate | intracellular | 2.7.7.56 | MetaCyc_GH3Y_1557_MONOMER | -
MNXR38002_i | a tRNA precursor with a short 3' extension <=> an uncharged tRNA + a nucleoside monophosphate | intracellular | 3.1.13.5 | MetaCyc_GH3Y_3576_MONOMER | -
MNXR61639_i | H2O + oligonucleotide <=> a nucleoside monophosphate | intracellular | 3.1.13.3 | MetaCyc_GH3Y_1664_MONOMER | -
MNXR36846_i | DNA <=> DNA + a nucleoside monophosphate | intracellular | 3.1.11.2 | MetaCyc_GH3Y_4727_MONOMER | -
MNXR61655_i | H2O + a RNA-DNA hybrid <=> DNA + a nucleoside monophosphate | intracellular | 3.1.26.4 | MetaCyc_GH3Y_2211_MONOMER or MetaCyc_GH3Y_3757_MONOMER | -
MNXR62054_i | H2O + a dinucleotide (nucleic acid) <=> 2 H(+) + 2 a nucleoside monophosphate | intracellular | 3.6.1.9 | MetaCyc_GH3Y_3712_MONOMER | -
MNXR61640_i | a nucleoside monophosphate + polynucleotide <=> a tRNA precursor | intracellular | 3.1.13.5 | MetaCyc_GH3Y_3576_MONOMER | -
MNXR61653_i | H2O + a tRNA precursor <=> mature tRNA + a single-stranded oligoribonucleotide | intracellular | 3.1.26.11 | MetaCyc_GH3Y_1775_MONOMER | -
MNXR61738_i | DNA + an alkylated nucleobase <=> an alkylated DNA + H2O | intracellular | 3.2.2.21 | MetaCyc_GH3Y_3083_MONOMER | -
MNXR36856_i | ATP + DNA <=> ADP + a double stranded DNA with 5'-terminal phosphate + phosphate | intracellular | 3.1.21.3 | MetaCyc_GH3Y_3649_MONOMER or MetaCyc_GH3Y_5024_MONOMER | -
MNXR36914_i | DNA + 2,6-diamino-5-formamido-4-hydroxypyrimidine <=> a DNA containing ring-opened 7-methylguanine + H2O | intracellular | 3.2.2.23 | MetaCyc_GH3Y_1066_MONOMER or MetaCyc_GH3Y_3782_MONOMER | -
Deoxynucleoside triphosphate:DNA deoxynucleotidyltransferase | 2'-deoxyribonucleoside triphosphate + DNA <=> diphosphate(3-) + DNA | intracellular | 2.7.7.31, 2.7.7.49, 2.7.7.7 | MetaCyc_GH3Y_391_MONOMER or MetaCyc_GH3Y_2_MONOMER or MetaCyc_GH3Y_172_MONOMER or MetaCyc_GH3Y_382_MONOMER or MetaCyc_GH3Y_520_MONOMER or MetaCyc_GH3Y_3155_MONOMER or MetaCyc_GH3Y_3224_MONOMER or MetaCyc_GH3Y_3233_MONOMER or MetaCyc_GH3Y_3924_MONOMER or MetaCyc_GH3Y_4335_MONOMER | -
MNXR20784_i | H(+) + canavaninosuccinate + diphosphate(3-) + AMP <=> O-ureidohomoserine + ATP + L-aspartate(1-) | intracellular | 6.3.4.5 | MetaCyc_GH3Y_3112_MONOMER | -
MNXR14612_i | diphosphate(3-) + RNA <=> RNA + ribonucleoside triphosphate | intracellular | 2.7.7.48, 2.7.7.6 | MetaCyc_GH3Y_3384_MONOMER or MetaCyc_GH3Y_4398_MONOMER or MetaCyc_GH3Y_4502_MONOMER or MetaCyc_GH3Y_4503_MONOMER or MetaCyc_GH3Y_4998_MONOMER | -
MNXR17217_i | RNA + ribonucleoside diphosphate <=> RNA + phosphate | intracellular | 2.7.7.56, 2.7.7.8 | MetaCyc_GH3Y_1557_MONOMER or MetaCyc_GH3Y_3676_MONOMER | -
ATP:nucleoside-diphosphate phosphotransferase | H(+) + ATP + ribonucleoside diphosphate <=> ribonucleoside triphosphate + ADP | intracellular | 2.7.4.6 | MetaCyc_GH3Y_1727_MONOMER | -
MNXR22359_i | diphosphate(3-) + AMP + 3,24-dioxocholest-4-en-26-oyl-CoA <=> CoA + ATP + 3,24-dioxo-cholest-4-en-26-oate | intracellular | 6.2.1.- | - | -
MNXR63945_i | H(+) + diphosphate(3-) + GTP <=> H(+) + guanosine 3'-diphosphate 5'-triphosphate + H2O | intracellular | 3.1.7.2 | MetaCyc_GH3Y_3464_MONOMER | -
GTP:GTP guanylyltransferase | 2 diphosphate(3-) + c-di-GMP(2-) <=> 2 GTP | intracellular | 2.7.7.65 | MetaCyc_GH3Y_1995_MONOMER or MetaCyc_GH3Y_2738_MONOMER or MetaCyc_GH3Y_4127_MONOMER or MetaCyc_GH3Y_4276_MONOMER | -
MNXR63196_i | 2 H(+) + diphosphate(3-) + AMP + a [tRNAIle2]-2-lysidine34 <=> a [tRNAIle2]-cytidine34 + ATP + L-lysinium(1+) | intracellular | 6.3.4.19 | MetaCyc_GH3Y_531_MONOMER | -
geranylgeranyl-diphosphate:geranylgeranyl-diphosphate geranylgeranyltransferase | 2 Geranylgeranyl diphosphate <=> 2 diphosphate(3-) + all-trans-phytoene | intracellular | 2.5.1.-, 2.5.1.99 | MetaCyc_GH3Y_3886_MONOMER | -
MNXR63935_i | Dimethylallyl diphosphate + polynucleotide <=> diphosphate(3-) + a tRNA containing N6-dimethylallyladenosine | intracellular | 2.5.1.75 | MetaCyc_GH3Y_3620_MONOMER | -
MNXR20434_i | ATP + a glutamine synthase <=> diphosphate(3-) + adenylyl-glutamine synthase | intracellular | 2.7.7.42 | MetaCyc_GH3Y_2245_MONOMER | -
diphosphate phosphohydrolase | H(+) + 2 phosphate <=> diphosphate(3-) + H2O | intracellular | 3.6.1.1 | MetaCyc_GH3Y_528_MONOMER | -
ATP:2,3-dihydroxybenzoate adenylyltransferase | H(+) + ATP + 2,3-dihydroxybenzoate <=> diphosphate(3-) + 2,3-dihydroxybenzoyl 5'-adenylate(1-) | intracellular | 2.7.7.58 | MetaCyc_GH3Y_2008_MONOMER | -
MNXR21147_i | AMP + 2,3-dihydroxybenzoate-VibB <=> 2,3-dihydroxybenzoyl 5'-adenylate(1-) + a VibB aryl-carrier protein | intracellular | - | - | -
MNXR21145_i | 2 H2O + dihydroxyphenyl-5-methyloxazoline-VibF + a VibB aryl-carrier protein <=> L-threonine zwitterion + 2,3-dihydroxybenzoate-VibB + a NRPS VibF | intracellular | - | - | -
MNXR21146_i | bis(3-azaniumylpropyl)azanium + 2,3-dihydroxybenzoate-VibB <=> norspermidine-2,3-dihydroxybenzoate + H2O + a VibB aryl-carrier protein | intracellular | - | - | -
MNXR21148_i | norspermidine-2,3-dihydroxybenzoate + dihydroxyphenyl-5-methyloxazoline-VibF <=> dihydroxyphenyl-5-methyloxazoline-norspermidine-2,3-dihydroxybenzoate + a NRPS VibF | intracellular | - | - | -
MNXR21149_i | vibriobactin + a NRPS VibF <=> dihydroxyphenyl-5-methyloxazoline-norspermidine-2,3-dihydroxybenzoate + dihydroxyphenyl-5-methyloxazoline-VibF | intracellular | - | - | -
MNXR64146_i | diphosphate(3-) + AMP + a (R)-2-hydroxy straight chain 2,3,4-saturated fatty acyl CoA <=> CoA + ATP + a (R)-2-hydroxy straight chain 2,3,4-saturated fatty acid | intracellular | 6.2.1.- | - | -
MNXR24306_i | a polycistronic tRNA precursor <=> a polycistronic tRNA precursor + a tRNA precursor with a 5' extension and a long 3' trailer | intracellular | 3.1.26.12 | MetaCyc_GH3Y_1728_MONOMER | -